# Propanoate metabolism - Nocardioides sp. TF02-7
KEGG pathway nof00640
Organism: Nocardioides sp. TF02-7 (Prokaryotes > Bacteria > Actinomycetota > Nocardioides)
Derived from the reference map by orthology, which does not show that the pathway is active here.
Only part of this genome's gene assignments is listed here.
Class: Metabolism > Carbohydrate metabolism

## Reactions
  Propenoyl-CoA <=> 3-Hydroxypropionyl-CoA. 3-Hydroxypropionyl-CoA <=> Propenoyl-CoA + H2O (R03045, EC 4.2.1.17). Catalysed by enoyl-CoA hydratase: MF408_01070.
  (R)-Methylmalonyl-CoA <=> Succinyl-CoA (R00833, EC 5.4.99.2). Catalysed by methylmalonyl-CoA mutase: scpA (MF408_03335).
  Thiamin diphosphate + 2-Oxobutanoate => 2-(alpha-Hydroxypropyl)thiamine diphosphate. 2-Oxobutanoate + Thiamin diphosphate <=> 2-(alpha-Hydroxypropyl)thiamine diphosphate + CO2 (R10996, EC 1.2.4.4). Catalysed by 2-oxoisovalerate dehydrogenase E1 component subunit beta: MF408_11600.
  2-(alpha-Hydroxypropyl)thiamine diphosphate + Enzyme N6-(lipoyl)lysine <=> Enzyme N6-(S-propyldihydrolipoyl)lysine + Thiamin diphosphate (R10997, EC 1.2.4.4). Catalysed by 2-oxoisovalerate dehydrogenase E1 component subunit beta: MF408_11600.
  Enzyme N6-(dihydrolipoyl)lysine => Enzyme N6-(lipoyl)lysine. Enzyme N6-(dihydrolipoyl)lysine + NAD+ <=> Enzyme N6-(lipoyl)lysine + NADH + H+ (R07618, EC 1.8.1.4). Catalysed by dihydrolipoyl dehydrogenase: lpdA (MF408_23835).
  beta-Alanine <=> 3-Oxopropanoate. beta-Alanine + 2-Oxoglutarate <=> 3-Oxopropanoate + L-Glutamate (R00908, EC 2.6.1.19). Catalysed by 4-aminobutyrate aminotransferase / (S)-3-amino-2-methylpropionate transaminase / 5-aminovalerate transaminase: gabT (MF408_09685).
  Succinate <=> Succinyl-CoA. ATP + Succinate + CoA <=> ADP + Orthophosphate + Succinyl-CoA (R00405, EC 6.2.1.5). Catalysed by succinyl-CoA synthetase alpha subunit: sucD (MF408_03505).
